Pathway: Ascorbate and aldarate metabolism - Mycoplasmopsis agalactiae 5632
KEGG pathway mal00053
Organism: Mycoplasmopsis agalactiae 5632 (Prokaryotes > Bacteria > Mycoplasmatota > Mycoplasmopsis)
The steps and any description are KEGG's general ones. This genome's genes are matched to them by orthology.
Class: Metabolism > Carbohydrate metabolism

Ascorbate degradation, ascorbate => D-xylulose-5P (module M00550, partly present)
Step 1: Ascorbate => L-Ascorbate 6-phosphate. Protein N(pi)-phospho-L-histidine + Ascorbate <=> Protein histidine + L-Ascorbate 6-phosphate (R07671, EC 2.7.1.194). Catalysed by ascorbate PTS system EIIA or EIIAB component: MAGa7320; ascorbate PTS system EIIB component: sgaB (MAGa7330); ascorbate PTS system EIIC component: MAGa7340.
Step 2: L-Ascorbate 6-phosphate => 3-Dehydro-L-gulonate 6-phosphate. Reaction R07677. No gene is listed for this step.
Step 3: 3-Dehydro-L-gulonate 6-phosphate => L-Xylulose 5-phosphate. 3-Dehydro-L-gulonate 6-phosphate + H+ <=> L-Xylulose 5-phosphate + CO2 (R07125, EC 4.1.1.85). Catalysed by 3-dehydro-L-gulonate-6-phosphate decarboxylase: MAGa7310.
Step 4: L-Xylulose 5-phosphate => L-Ribulose 5-phosphate. L-Ribulose 5-phosphate <=> L-Xylulose 5-phosphate (R03244, EC 5.1.3.22). Catalysed by L-ribulose-5-phosphate 3-epimerase: MAGa7300.
Step 5: L-Ribulose 5-phosphate <=> D-Xylulose 5-phosphate (R05850, EC 5.1.3.4). Catalysed by L-ribulose-5-phosphate 4-epimerase: MAGa7290.
